One subsystem of model_modified (SysBioChalmers/EnzymeConstrained_humanModels), a genome-scale metabolic model of Homo sapiens: 59 reactions and 12 genes.

- CMP-N-acetylneuraminate + l2fn2m2masn -> CMP + H+ + keratan sulfate I biosynthesis, precursor 1 in the Golgi apparatus. HMR_7335 (EC 2.4.99.6), encoded by ST3GAL4 or ST3GAL3.
- keratan sulfate I biosynthesis, precursor 1 + UDP-N-acetylglucosamine -> H+ + keratan sulfate I biosynthesis, precursor 2 + UDP in the Golgi apparatus. HMR_7336, encoded by B3GNT2 or B4GAT1.
- keratan sulfate I biosynthesis, precursor 2 + UDP-galactose -> H+ + keratan sulfate I biosynthesis, precursor 3 + UDP in the Golgi apparatus. HMR_7337, encoded by B4GALT1 or B4GALT2 or B4GALT5 or B4GALT3.
- keratan sulfate I biosynthesis, precursor 3 + UDP-N-acetylglucosamine -> H+ + keratan sulfate I biosynthesis, precursor 4 + UDP in the Golgi apparatus. HMR_7338, encoded by B3GNT2 or B4GAT1.
- keratan sulfate I biosynthesis, precursor 4 + PAPS -> H+ + keratan sulfate I biosynthesis, precursor 5 + PAP in the Golgi apparatus. HMR_7339 (EC 2.8.2.-), encoded by CHST2.
- keratan sulfate I biosynthesis, precursor 5 + UDP-galactose -> H+ + keratan sulfate I biosynthesis, precursor 6 + UDP in the Golgi apparatus. HMR_7340, encoded by B4GALT1 or B4GALT2 or B4GALT5 or B4GALT3.
- keratan sulfate I biosynthesis, precursor 6 + UDP-N-acetylglucosamine -> H+ + keratan sulfate I biosynthesis, precursor 7 + UDP in the Golgi apparatus. HMR_7341, encoded by B3GNT2 or B4GAT1.
- keratan sulfate I biosynthesis, precursor 7 + PAPS -> H+ + keratan sulfate I biosynthesis, precursor 8 + PAP in the Golgi apparatus. HMR_7342 (EC 2.8.2.-), encoded by CHST2.
- keratan sulfate I biosynthesis, precursor 8 + UDP-galactose -> H+ + keratan sulfate I biosynthesis, precursor 9 + UDP in the Golgi apparatus. HMR_7343, encoded by B4GALT1 or B4GALT2 or B4GALT5 or B4GALT3.
- keratan sulfate I biosynthesis, precursor 9 + UDP-N-acetylglucosamine -> H+ + keratan sulfate I biosynthesis, precursor 10 + UDP in the Golgi apparatus. HMR_7344, encoded by B3GNT2 or B4GAT1.
- keratan sulfate I biosynthesis, precursor 10 + PAPS -> H+ + keratan sulfate I biosynthesis, precursor 11 + PAP in the Golgi apparatus. HMR_7345 (EC 2.8.2.-), encoded by CHST2.
- keratan sulfate I biosynthesis, precursor 11 + UDP-galactose -> H+ + keratan sulfate I biosynthesis, precursor 12 + UDP in the Golgi apparatus. HMR_7346, encoded by B4GALT1 or B4GALT2 or B4GALT5 or B4GALT3.
- keratan sulfate I biosynthesis, precursor 12 + UDP-N-acetylglucosamine -> H+ + keratan sulfate I biosynthesis, precursor 13 + UDP in the Golgi apparatus. HMR_7347, encoded by B3GNT2 or B4GAT1.
- keratan sulfate I biosynthesis, precursor 13 + PAPS -> H+ + keratan sulfate I biosynthesis, precursor 14 + PAP in the Golgi apparatus. HMR_7348 (EC 2.8.2.-), encoded by CHST2.
- keratan sulfate I biosynthesis, precursor 14 + UDP-galactose -> H+ + keratan sulfate I biosynthesis, precursor 15 + UDP in the Golgi apparatus. HMR_7349, encoded by B4GALT1 or B4GALT2 or B4GALT5 or B4GALT3.
- keratan sulfate I biosynthesis, precursor 15 + UDP-N-acetylglucosamine -> H+ + keratan sulfate I biosynthesis, precursor 16 + UDP in the Golgi apparatus. HMR_7350, encoded by B3GNT2 or B4GAT1.
- keratan sulfate I biosynthesis, precursor 16 + PAPS -> H+ + keratan sulfate I biosynthesis, precursor 17 + PAP in the Golgi apparatus. HMR_7351 (EC 2.8.2.-), encoded by CHST2.
- keratan sulfate I biosynthesis, precursor 17 + UDP-galactose -> H+ + keratan sulfate I biosynthesis, precursor 18 + UDP in the Golgi apparatus. HMR_7352, encoded by B4GALT1 or B4GALT2 or B4GALT5 or B4GALT3.
- keratan sulfate I biosynthesis, precursor 18 + UDP-N-acetylglucosamine -> H+ + keratan sulfate I biosynthesis, precursor 19 + UDP in the Golgi apparatus. HMR_7353, encoded by B3GNT2 or B4GAT1.
- keratan sulfate I biosynthesis, precursor 19 + PAPS -> H+ + keratan sulfate I biosynthesis, precursor 20 + PAP in the Golgi apparatus. HMR_7354 (EC 2.8.2.-), encoded by CHST2.
- keratan sulfate I biosynthesis, precursor 20 + UDP-galactose -> H+ + keratan sulfate I biosynthesis, precursor 21 + UDP in the Golgi apparatus. HMR_7355, encoded by B4GALT1 or B4GALT2 or B4GALT5 or B4GALT3.
- keratan sulfate I biosynthesis, precursor 21 + UDP-N-acetylglucosamine -> H+ + keratan sulfate I biosynthesis, precursor 22 + UDP in the Golgi apparatus. HMR_7356, encoded by B3GNT2 or B4GAT1.
- keratan sulfate I biosynthesis, precursor 22 + PAPS -> H+ + keratan sulfate I biosynthesis, precursor 23 + PAP in the Golgi apparatus. HMR_7357 (EC 2.8.2.-), encoded by CHST2.
- keratan sulfate I biosynthesis, precursor 23 + UDP-galactose -> H+ + keratan sulfate I biosynthesis, precursor 24 + UDP in the Golgi apparatus. HMR_7358, encoded by B4GALT1 or B4GALT2 or B4GALT5 or B4GALT3.
- keratan sulfate I biosynthesis, precursor 24 + UDP-N-acetylglucosamine -> H+ + keratan sulfate I biosynthesis, precursor 25 + UDP in the Golgi apparatus. HMR_7359, encoded by B3GNT2 or B4GAT1.
- keratan sulfate I biosynthesis, precursor 25 + PAPS -> H+ + keratan sulfate I biosynthesis, precursor 26 + PAP in the Golgi apparatus. HMR_7360 (EC 2.8.2.-), encoded by CHST2.
- keratan sulfate I biosynthesis, precursor 26 + UDP-galactose -> H+ + keratan sulfate I biosynthesis, precursor 27 + UDP in the Golgi apparatus. HMR_7361, encoded by B4GALT1 or B4GALT2 or B4GALT5 or B4GALT3.
- keratan sulfate I biosynthesis, precursor 27 + UDP-N-acetylglucosamine -> H+ + keratan sulfate I biosynthesis, precursor 28 + UDP in the Golgi apparatus. HMR_7362, encoded by B3GNT2 or B4GAT1.
- keratan sulfate I biosynthesis, precursor 28 + PAPS -> H+ + keratan sulfate I biosynthesis, precursor 29 + PAP in the Golgi apparatus. HMR_7363 (EC 2.8.2.-), encoded by CHST2.
- keratan sulfate I biosynthesis, precursor 29 + UDP-galactose -> H+ + keratan sulfate I biosynthesis, precursor 30 + UDP in the Golgi apparatus. HMR_7364, encoded by B4GALT1 or B4GALT2 or B4GALT5 or B4GALT3.
- keratan sulfate I biosynthesis, precursor 30 + UDP-N-acetylglucosamine -> H+ + keratan sulfate I biosynthesis, precursor 31 + UDP in the Golgi apparatus. HMR_7365, encoded by B3GNT2 or B4GAT1.
- keratan sulfate I biosynthesis, precursor 31 + PAPS -> H+ + keratan sulfate I biosynthesis, precursor 32 + PAP in the Golgi apparatus. HMR_7366 (EC 2.8.2.-), encoded by CHST2.
- keratan sulfate I biosynthesis, precursor 32 + UDP-galactose -> H+ + keratan sulfate I biosynthesis, precursor 33 + UDP in the Golgi apparatus. HMR_7367, encoded by B4GALT1 or B4GALT2 or B4GALT5 or B4GALT3.
- keratan sulfate I biosynthesis, precursor 33 + UDP-N-acetylglucosamine -> H+ + keratan sulfate I biosynthesis, precursor 34 + UDP in the Golgi apparatus. HMR_7368, encoded by B3GNT2 or B4GAT1.
- keratan sulfate I biosynthesis, precursor 34 + PAPS -> H+ + keratan sulfate I biosynthesis, precursor 35 + PAP in the Golgi apparatus. HMR_7369 (EC 2.8.2.-), encoded by CHST2.
- keratan sulfate I biosynthesis, precursor 35 + UDP-galactose -> H+ + keratan sulfate I biosynthesis, precursor 36 + UDP in the Golgi apparatus. HMR_7370, encoded by B4GALT1 or B4GALT2 or B4GALT5 or B4GALT3.
- keratan sulfate I biosynthesis, precursor 36 + PAPS -> H+ + keratan sulfate I + PAP in the Golgi apparatus. HMR_7371 (EC 2.8.2.17, 2.8.2.21), encoded by CHST7.
- CMP-N-acetylneuraminate + core 2 -> CMP + H+ + keratan sulfate II biosynthesis, precursor 1 in the Golgi apparatus. HMR_7442 (EC 2.4.99.4), encoded by ST3GAL1 or ST3GAL4 or ST3GAL2.
- keratan sulfate II biosynthesis, precursor 1 + UDP-galactose -> H+ + keratan sulfate II biosynthesis, precursor 2 + UDP in the Golgi apparatus. HMR_7443, encoded by B4GALT1 or B4GALT2 or B4GALT5 or B4GALT3.
- keratan sulfate II biosynthesis, precursor 2 + UDP-N-acetylglucosamine -> H+ + keratan sulfate II biosynthesis, precursor 3 + UDP in the Golgi apparatus. HMR_7444, encoded by B3GNT2 or B4GAT1.
- keratan sulfate II biosynthesis, precursor 3 + UDP-galactose -> H+ + keratan sulfate II biosynthesis, precursor 4 + UDP in the Golgi apparatus. HMR_7445, encoded by B4GALT1 or B4GALT2 or B4GALT5 or B4GALT3.
- keratan sulfate II biosynthesis, precursor 4 + UDP-N-acetylglucosamine -> H+ + keratan sulfate II biosynthesis, precursor 5 + UDP in the Golgi apparatus. HMR_7446, encoded by B3GNT2 or B4GAT1.
- keratan sulfate II biosynthesis, precursor 5 + PAPS -> H+ + keratan sulfate II biosynthesis, precursor 6 + PAP in the Golgi apparatus. HMR_7447 (EC 2.8.2.-), encoded by CHST2.
- keratan sulfate II biosynthesis, precursor 6 + UDP-galactose -> H+ + keratan sulfate II biosynthesis, precursor 7 + UDP in the Golgi apparatus. HMR_7448, encoded by B4GALT1 or B4GALT2 or B4GALT5 or B4GALT3.
- keratan sulfate II biosynthesis, precursor 7 + UDP-N-acetylglucosamine -> H+ + keratan sulfate II biosynthesis, precursor 8 + UDP in the Golgi apparatus. HMR_7449, encoded by B3GNT2 or B4GAT1.
- keratan sulfate II biosynthesis, precursor 8 + PAPS -> H+ + keratan sulfate II biosynthesis, precursor 9 + PAP in the Golgi apparatus. HMR_7450 (EC 2.8.2.-), encoded by CHST2.
- keratan sulfate II biosynthesis, precursor 9 + UDP-galactose -> H+ + keratan sulfate II biosynthesis, precursor 10 + UDP in the Golgi apparatus. HMR_7451, encoded by B4GALT1 or B4GALT2 or B4GALT5 or B4GALT3.
- keratan sulfate II biosynthesis, precursor 10 + PAPS -> H+ + keratan sulfate II (core 2-linked) + PAP in the Golgi apparatus. HMR_7452 (EC 2.8.2.17, 2.8.2.21), encoded by CHST7.
- core 4 + 2 UDP-galactose -> 2 H+ + keratan sulfate II (core 4-linked), biosynthesis, precursor 1 + 2 UDP in the Golgi apparatus. HMR_7471, encoded by B4GALT1 or B4GALT2 or B4GALT5 or B4GALT3.
- CMP-N-acetylneuraminate + keratan sulfate II (core 4-linked), biosynthesis, precursor 1 -> CMP + H+ + keratan sulfate II (core 4-linked), biosynthesis, precursor 2 in the Golgi apparatus. HMR_7472 (EC 2.4.99.4), encoded by ST3GAL1 or ST3GAL4 or ST3GAL2.
- keratan sulfate II (core 4-linked), biosynthesis, precursor 2 + UDP-N-acetylglucosamine -> H+ + keratan sulfate II (core 4-linked), biosynthesis, precursor 3 + UDP in the Golgi apparatus. HMR_7473, encoded by B3GNT2 or B4GAT1.
- keratan sulfate II (core 4-linked), biosynthesis, precursor 3 + UDP-galactose -> H+ + keratan sulfate II (core 4-linked), biosynthesis, precursor 4 + UDP in the Golgi apparatus. HMR_7474, encoded by B4GALT1 or B4GALT2 or B4GALT5 or B4GALT3.
- keratan sulfate II (core 4-linked), biosynthesis, precursor 4 + UDP-N-acetylglucosamine -> H+ + keratan sulfate II (core 4-linked), biosynthesis, precursor 5 + UDP in the Golgi apparatus. HMR_7475, encoded by B3GNT2 or B4GAT1.
- keratan sulfate II (core 4-linked), biosynthesis, precursor 5 + PAPS -> H+ + keratan sulfate II (core 4-linked), biosynthesis, precursor 6 + PAP in the Golgi apparatus. HMR_7476 (EC 2.8.2.-), encoded by CHST2.
- keratan sulfate II (core 4-linked), biosynthesis, precursor 6 + UDP-galactose -> H+ + keratan sulfate II (core 4-linked), biosynthesis, precursor 7 + UDP in the Golgi apparatus. HMR_7477, encoded by B4GALT1 or B4GALT2 or B4GALT5 or B4GALT3.
- keratan sulfate II (core 4-linked), biosynthesis, precursor 7 + UDP-N-acetylglucosamine -> H+ + keratan sulfate II (core 4-linked), biosynthesis, precursor 8 + UDP in the Golgi apparatus. HMR_7478, encoded by B3GNT2 or B4GAT1.
- keratan sulfate II (core 4-linked), biosynthesis, precursor 8 + PAPS -> H+ + keratan sulfate II (core 4-linked), biosynthesis, precursor 9 + PAP in the Golgi apparatus. HMR_7479 (EC 2.8.2.-), encoded by CHST2.
- keratan sulfate II (core 4-linked), biosynthesis, precursor 9 + UDP-galactose -> H+ + keratan sulfate II (core 4-linked), biosynthesis, precursor 10 + UDP in the Golgi apparatus. HMR_7480, encoded by B4GALT1 or B4GALT2 or B4GALT5 or B4GALT3.
- keratan sulfate II (core 4-linked), biosynthesis, precursor 10 + PAPS -> H+ + keratan sulfate II (core 4-linked) + PAP in the Golgi apparatus. HMR_7481 (EC 2.8.2.17, 2.8.2.21), encoded by CHST7.

Genes: ST3GAL4, ST3GAL3, B3GNT2, B4GAT1, B4GALT1, B4GALT2, B4GALT5, B4GALT3, CHST2, CHST7, ST3GAL1, ST3GAL2

Subsystem: Keratan sulfate biosynthesis